Bacterial chemotaxis - Campylobacter jejuni subsp. jejuni MTVDSCj20
KEGG pathway cjv02030
Organism: Campylobacter jejuni subsp. jejuni MTVDSCj20 (Prokaryotes > Bacteria > Campylobacterota > Campylobacter)
Genes are placed on KEGG's reference pathway by orthology. The organism may not use every step.
Class: Cellular Processes > Cell motility

Interactions and regulation (reference wiring, genes placed by orthology):
cheA activates cheY, cheB' and cheV by phosphorylation.
cheB' activates and inhibits MTVDSCj20_0018 [mcp] group (MTVDSCj20_0018 [mcp], MTVDSCj20_0141 [mcp], MTVDSCj20_0238 [mcp], MTVDSCj20_0960 [mcp], MTVDSCj20_1114 [mcp], MTVDSCj20_1471 [mcp], MTVDSCj20_1519 [mcp]) by demethylation.
MTVDSCj20_0018 [mcp] group activates the complex of cheW + cheA.
cheY acts indirectly on the complex of fliY/fliN + fliM + fliG.
The complex of fliY/fliN + fliM + fliG acts indirectly on the complex of motA + motB.
cheR activates and inhibits MTVDSCj20_0018 [mcp] group by methylation.
fliY/fliN inhibits cheY by dephosphorylation.

Genes:
MTVDSCj20_0018: MCP-domain signal transduction protein [K03406]
MTVDSCj20_0141: Cache1 sensor-containing MCP-domain signal transduction protein [K03406]
MTVDSCj20_0238: Cache1 sensor-containing MCP-domain signal transduction protein [K03406]
MTVDSCj20_0960: MCP-domain signal transduction protein (DUF3365 domain) [K03406]
MTVDSCj20_1114: PAS sensor-containing MCP-domain signal transduction protein [K03406]
MTVDSCj20_1471: MCP-domain signal transduction protein [K03406]
MTVDSCj20_1519: Cache1 sensor-containing MCP-domain signal transduction protein [K03406]
cheA (MTVDSCj20_0259): chemotaxis sensory histidine kinase [K03407; EC 2.7.13.3]
cheW (MTVDSCj20_0258): purine-binding chemotaxis protein CheW [K03408]
cheY (MTVDSCj20_1122): chemotaxis regulatory protein [K03413]
cheB' (MTVDSCj20_0920): MCP protein-glutamate methylesterase [K03412; EC 3.1.1.61, 3.5.1.44]
cheV (MTVDSCj20_0260): chemotaxis signal transduction protein CheV [K03415]
cheR (MTVDSCj20_0919): MCP protein methyltransferase [K00575; EC 2.1.1.80]
fliG (MTVDSCj20_0291): flagellar motor switch protein FliG [K02410]
fliM (MTVDSCj20_0058): flagellar motor switch protein [K02416]
fliY (MTVDSCj20_0057): flagellar motor switch protein [K02417]
fliN (MTVDSCj20_0323): flagellar motor switch protein [K02417]
motA (MTVDSCj20_0309): flagellar motor protein [K02556]
motB (MTVDSCj20_0308): flagellar motor protein [K02557]
